Isoleucine degradation in Shewanella sediminis
Subsystem of Shewanella_sediminis_HAW-EB3_SEED_model (yw595/SEED), a genome-scale metabolic model of Shewanella sediminis. It holds 8 reactions and 15 genes.

- 2-Oxoglutarate + L-Isoleucine ⇌ L-Glutamate + 3MOP in the cytosol. L-Isoleucine:2-oxoglutarate aminotransferase (EC 2.6.1.42), encoded by (peg.3718) or (peg.3731).
- TPP + H+ + 3MOP → CO2 + 2-Methyl-1-hydroxybutyl-TPP in the cytosol. rxn07434 (EC 1.2.4.4), encoded by peg.2064 and peg.2065.
- Lipoamide + 2-Methyl-1-hydroxybutyl-TPP ⇌ TPP + S-(2-Methylbutanoyl)-dihydrolipoamide-E in the cytosol. rxn07435 (EC 1.2.4.4), encoded by peg.2064 and peg.2065.
- Dihydrolipoamide + 2-Methylbutyryl-CoA ⇌ CoA + S-(2-Methylbutanoyl)-dihydrolipoamide-E in the cytosol. (S)-2-methylbutanoyl-CoA:enzyme N6-(dihydrolipoyl)lysine (EC 2.3.1.168), encoded by peg.2063.
- NAD + 2-methyl-3-hydroxy-butyryl-CoA ⇌ NADH + H+ + 2-Methylacetoacetyl-CoA in the cytosol. (2S,3S)-3-hydroxy-2-methylbutanoyl-CoA:NAD+ oxidoreductase (EC 1.1.1.35), encoded by (peg.1294 and peg.1433) or (peg.1294 and peg.20).
- Acetyl-CoA + Propionyl-CoA ⇌ CoA + 2-Methylacetoacetyl-CoA in the cytosol. Propanoyl-CoA:acetyl-CoA C-acyltransferase (EC 2.3.1.16), encoded by (peg.1291) or (peg.1432) or (peg.19) or (peg.3130).
- 2-methyl-3-hydroxy-butyryl-CoA ⇌ H2O + Tiglyl-CoA in the cytosol. (2S,3S)-3-Hydroxy-2-methylbutanoyl-CoA hydro-liase (EC 4.2.1.17), encoded by (peg.1294) or (peg.1433) or (peg.20) or (peg.554) or (peg.682).
- FAD + 2-Methylbutyryl-CoA ⇌ FADH2 + Tiglyl-CoA in the cytosol. (S)-2-methylbutanoyl-CoA:acceptor 2,3-oxidoreductase (EC 1.3.99.3), encoded by peg.1293.